Pseudomonas putida GB-1 SEED model (ModelSEED/ProjectNotebooks): Glycerolipid and Glycerophospholipid Metabolism in Bacteria
Organism: Pseudomonas putida
3 reactions and 14 genes.

reaction | equation | compartment | EC | gene rule | PMID
Glycerol:NAD+ oxidoreductase | NAD + Glycerol ⇌ NADH + H+ + D-Glyceraldehyde | cytosol | 1.1.1.1 | (peg.2056) or (peg.3529) or (peg.4742) | -
D-Glyceraldehyde:NAD+ oxidoreductase | H2O + NAD + D-Glyceraldehyde ⇌ NADH + 2 H+ + Glycerate | cytosol | 1.2.1.3 | (peg.1856) or (peg.2247) or (peg.2457) or (peg.3099) or (peg.3225) or (peg.4083) or (peg.5138) or (peg.5295) or (peg.585) | -
ATP:(R)-glycerate 3-phosphotransferase | ATP + Glycerate ⇌ ADP + 3-Phosphoglycerate | cytosol | 2.7.1.31 | (peg.2653) or (peg.3839) | -